One subsystem of Alcanivorax-pacificus (paromita98/RECONSTRUCTION-OF-GENOME-SCALE-METABOLIC-MODEL), a genome-scale metabolic model of Isoalcanivorax pacificus: 5 reactions and 3 genes.

- H2O + O2 + L-Aspartate → NH3 + H2O2 + Oxaloacetate in the cytosol. L-Aspartic acid:oxygen oxidoreductase (deaminating) (EC 1.4.3.16), encoded by NZ_CP004387_1_2827512_2829068.
- O2 + L-Aspartate → H+ + H2O2 + Iminoaspartate in the cytosol. L-aspartate:oxygen oxidoreductase (EC 1.4.3.16), encoded by NZ_CP004387_1_2827512_2829068.
- Iminoaspartate + Glycerone-phosphate → 2 H2O + Phosphate + Quinolinate in the cytosol. glycerone phosphate:iminosuccinate alkyltransferase (cyclizing) (EC 2.5.1.72), encoded by NZ_CP004387_1_1429529_1430545.
- H+ + PRPP + Quinolinate → PPi + CO2 + Nicotinate ribonucleotide in the cytosol. Nicotinate-nucleotide:pyrophosphate phosphoribosyltransferase (carboxylating) (EC 2.4.2.19), encoded by NZ_CP004387_1_1053494_1052646.
- L-Aspartate + Fumarate → H+ + Succinate + Iminoaspartate in the cytosol. L-aspartate : fumarate oxidoreductase (deaminating) (EC 1.4.3.16), encoded by NZ_CP004387_1_2827512_2829068.

Subsystem: nicotine biosynthesis